Thiamine metabolism in Flavobacterium johnsoniae (strain ATCC 17061 / DSM 2064 / UW101)
Subsystem of Path2Models BMID000000140637, a genome-scale metabolic model of Flavobacterium johnsoniae (strain ATCC 17061 / DSM 2064 / UW101). It holds 12 reactions and 16 genes.
The model assigns no subsystems; reactions are grouped by the KEGG pathway of their KEGG reaction, so a group may be only a fragment of its pathway. Arrows are two-way because the pipeline did not curate directions.

- Thiamin triphosphate + ADP ⇌ ATP + Thiamine diphosphate in the intracellular. ATP:thiamine-diphosphate phosphotransferase (EC 2.7.4.15, 2.7.6.2), encoded by FJOH_RS11345.
- ATP + thiamine(1+) monophosphate(2-) ⇌ ADP + Thiamine diphosphate in the intracellular. ATP:thiamin-phosphate phosphotransferase (EC 2.7.4.16), encoded by thiL or MetaCyc_GIXN_812_MONOMER.
- H(+) + AMP + Thiamine diphosphate ⇌ ATP + Thiamine in the intracellular. ATP:thiamine diphosphotransferase (EC 2.7.6.2), encoded by FJOH_RS11345.
- H2O + Thiamine diphosphate ⇌ H(+) + thiamine(1+) monophosphate(2-) + phosphate in the intracellular. Thiamin diphosphate phosphohydrolase (EC 3.6.1.15), encoded by thiL.
- H(+) + 2-Methyl-4-amino-5-hydroxymethylpyrimidine diphosphate + 4-methyl-5-(2-phosphonatooxyethyl)thiazole(2-) ⇌ diphosphate(3-) + thiamine(1+) monophosphate(2-) in the intracellular. 2-methyl-4-amino-5-hydroxymethylpyrimidine-diphosphate:4-methyl-5-(2-phosphoethyl)-thiazole 2-methyl-4-aminopyridine-5-methenyltransferase (EC 2.5.1.3), encoded by FJOH_RS08290 or FJOH_RS08300 or MetaCyc_GIXN_1633_MONOMER or MetaCyc_GIXN_1631_MONOMER.
- Thiamin triphosphate + H2O ⇌ H(+) + Thiamine diphosphate + phosphate in the intracellular. Thiamin-triphosphate phosphohydrolase (EC 3.6.1.28), encoded by FJOH_RS11345.
- L-cysteine zwitterion + [Enzyme]-cysteine ⇌ L-alanine zwitterion + [Enzyme]-S-sulfanylcysteine in the intracellular. L-cysteine:[ThiI] sulfurtransferase (EC 2.8.1.7), encoded by FJOH_RS06125 or FJOH_RS13030 or FJOH_RS21715 or FJOH_RS24045.
- 2-Methyl-4-amino-5-hydroxymethylpyrimidine diphosphate + ADP ⇌ ATP + 4-amino-2-methyl-5-phosphonatomethylpyrimidine(2-) in the intracellular. ATP:4-amino-2-methyl-5-phosphomethylpyrimidine phosphotransferase (EC 2.7.4.7), encoded by FJOH_RS08295 or MetaCyc_GIXN_1632_MONOMER.
- H(+) + ADP + 4-amino-2-methyl-5-phosphonatomethylpyrimidine(2-) ⇌ ATP + 4-amino-5-hydroxymethyl-2-methylpyrimidine in the intracellular. ATP:4-amino-5-hydroxymethyl-2-methylpyrimidine 5-phosphotransferase (EC 2.7.1.49), encoded by FJOH_RS08295 or MetaCyc_GIXN_1632_MONOMER.
- 4-amino-5-hydroxymethyl-2-methylpyrimidine ⇌ 5-amino-1-(5-phosphonato-D-ribosyl)imidazol-3-ium in the intracellular. R03472, encoded by thiC.
- H(+) + pyruvate + D-glyceraldehyde 3-phosphate ⇌ CO(2) + 1-deoxy-D-xylulose 5-phosphate(2-) in the intracellular. 1-Deoxy-D-xylulose-5-phosphate pyruvate-lyase (carboxylating) (EC 2.2.1.7), encoded by FJOH_RS07910 or MetaCyc_GIXN_1553_MONOMER.
- H(+) + ADP + 4-methyl-5-(2-phosphonatooxyethyl)thiazole(2-) ⇌ ATP + 5-(2-hydroxyethyl)-4-methylthiazole in the intracellular. ATP:4-methyl-5-(2-hydroxyethyl)-thiazole 2-phosphotransferase (EC 2.7.1.50), encoded by MetaCyc_GIXN_1631_MONOMER.